Reactions with no subsystem in an organism or community that the file does not name
Subsystem of glucose_pkpd_v03_flat (matthiaskoenig/sbmlutils), a genome-scale metabolic model of an organism or community that the file does not name. It holds 3 reactions.

- 2 lactate (liver) → glucose (liver) in the liver. LAC2GLC (2 lac -> glu), no gene assigned.
- glucose (brain) → 2 lactate (brain) in the brain. GLC2LAC (glc -> 2 lac), no gene assigned.
- glucose → 2 lactate in the erythrocyte. GLC2LAC (glcRBC -> 2 lacRBC), no gene assigned.